Water-water cycle in an organism or community that the file does not name (part 20 of 20)
Subsystem of Model Exported from COBRA Toolbox (emilpaulitz/PCM), a genome-scale metabolic model of an organism or community that the file does not name. It holds 539 reactions and 60 genes.

- 2 H2O, water [chloroplast] + 4 H+, proton [chloroplast] + 4 Photon [chloroplast] + 2 Plastoquinone-9 [chloroplast] + 0.00585607 prot_G00237 [chloroplast] + 0.0043989 prot_G00266 [chloroplast] + 0.00847227 prot_G00352 [chloroplast] + 0.00840804 prot_G00479 [chloroplast] + 0.00411388 prot_G00580 [chloroplast] + 0.00354605 prot_G00643 [chloroplast] + 0.00334461 prot_G00708 [chloroplast] + 0.00747528 prot_G00957 [chloroplast] + 0.0106338 prot_G01275 [chloroplast] + 0.0033811 prot_G01591 [chloroplast] + 0.011988 prot_G01631 [chloroplast] + 0.0254697 prot_G01636 [chloroplast] + 0.0170967 prot_G01648 [chloroplast] + 0.0118793 prot_G01658 [chloroplast] + 0.00342562 prot_P56779 [chloroplast] + 0.00150243 prot_P56781 [chloroplast] + 0.0025454 prot_P56782 [chloroplast] + 0.00239724 prot_P56790 [chloroplast] + 0.00163125 prot_P60129 [chloroplast] + 0.00139477 prot_P61839 [chloroplast] + 0.00161446 prot_P62095 [chloroplast] + 0.00152104 prot_P62100 [chloroplast] + 0.00138054 prot_P62109 [chloroplast] + 0.00172321 prot_P62113 [chloroplast] -> O2, oxygen [chloroplast] + 4 H+, proton [thylakoidLumen] + 2 Plastoquinol-9 [chloroplast]. photosystem II (EC 1.10.3.9), encoded by ATTul_0_CG10040 and ATTul_0_CG10090 and ATTul_0_CG10260 and ATTul_0_CG10590 and ATTul_0_CG10600 and ATTul_0_1G42870 and ATTul_0_1G60580 and ATTul_0_1G71310 and ATTul_0_2G14110 and ATTul_0_2G29660 and ATTul_0_2G29840 and ATTul_0_3G30210 and ATTul_0_4G15100 and ATTul_0_5G64820 and AtCg00070 and AtCg00080 and AtCg00220 and AtCg00300 and AtCg00550 and AtCg00560 and AtCg00570 and AtCg00580 and AtCg00690 and AtCg00700.
- 2 H2O, water [chloroplast] + 4 H+, proton [chloroplast] + 4 Photon [chloroplast] + 2 Plastoquinone-9 [chloroplast] + 0.00585607 prot_G00237 [chloroplast] + 0.0043989 prot_G00266 [chloroplast] + 0.00847227 prot_G00352 [chloroplast] + 0.00840804 prot_G00479 [chloroplast] + 0.00411388 prot_G00580 [chloroplast] + 0.00354605 prot_G00643 [chloroplast] + 0.00334461 prot_G00708 [chloroplast] + 0.00747528 prot_G00957 [chloroplast] + 0.0106338 prot_G01275 [chloroplast] + 0.0254697 prot_G01577 [chloroplast] + 0.0033811 prot_G01591 [chloroplast] + 0.011988 prot_G01631 [chloroplast] + 0.0118793 prot_G01658 [chloroplast] + 0.0170967 prot_G01665 [chloroplast] + 0.00342562 prot_P56779 [chloroplast] + 0.00150243 prot_P56781 [chloroplast] + 0.0025454 prot_P56782 [chloroplast] + 0.00239724 prot_P56790 [chloroplast] + 0.00163125 prot_P60129 [chloroplast] + 0.00139477 prot_P61839 [chloroplast] + 0.00161446 prot_P62095 [chloroplast] + 0.00152104 prot_P62100 [chloroplast] + 0.00138054 prot_P62109 [chloroplast] + 0.00172321 prot_P62113 [chloroplast] -> O2, oxygen [chloroplast] + 4 H+, proton [thylakoidLumen] + 2 Plastoquinol-9 [chloroplast]. photosystem II (EC 1.10.3.9), encoded by ATTul_0_CG10040 and ATTul_0_CG10090 and ATTul_0_CG10180 and ATTul_0_CG10600 and ATTul_0_CG10660 and ATTul_0_1G42870 and ATTul_0_1G60580 and ATTul_0_1G71310 and ATTul_0_2G14110 and ATTul_0_2G29660 and ATTul_0_2G29840 and ATTul_0_3G30210 and ATTul_0_4G15100 and ATTul_0_5G64820 and AtCg00070 and AtCg00080 and AtCg00220 and AtCg00300 and AtCg00550 and AtCg00560 and AtCg00570 and AtCg00580 and AtCg00690 and AtCg00700.
- 2 H2O, water [chloroplast] + 4 H+, proton [chloroplast] + 4 Photon [chloroplast] + 2 Plastoquinone-9 [chloroplast] + 0.00585607 prot_G00237 [chloroplast] + 0.0043989 prot_G00266 [chloroplast] + 0.00847227 prot_G00352 [chloroplast] + 0.00840804 prot_G00479 [chloroplast] + 0.00411388 prot_G00580 [chloroplast] + 0.00354605 prot_G00643 [chloroplast] + 0.00334461 prot_G00708 [chloroplast] + 0.00747528 prot_G00957 [chloroplast] + 0.0106338 prot_G01275 [chloroplast] + 0.0254697 prot_G01577 [chloroplast] + 0.011988 prot_G01631 [chloroplast] + 0.0033811 prot_G01646 [chloroplast] + 0.0170967 prot_G01648 [chloroplast] + 0.0118793 prot_G01658 [chloroplast] + 0.00342562 prot_P56779 [chloroplast] + 0.00150243 prot_P56781 [chloroplast] + 0.0025454 prot_P56782 [chloroplast] + 0.00239724 prot_P56790 [chloroplast] + 0.00163125 prot_P60129 [chloroplast] + 0.00139477 prot_P61839 [chloroplast] + 0.00161446 prot_P62095 [chloroplast] + 0.00152104 prot_P62100 [chloroplast] + 0.00138054 prot_P62109 [chloroplast] + 0.00172321 prot_P62113 [chloroplast] -> O2, oxygen [chloroplast] + 4 H+, proton [thylakoidLumen] + 2 Plastoquinol-9 [chloroplast]. photosystem II (EC 1.10.3.9), encoded by ATTul_0_CG10040 and ATTul_0_CG10090 and ATTul_0_CG10180 and ATTul_0_CG10590 and ATTul_0_CG10670 and ATTul_0_1G42870 and ATTul_0_1G60580 and ATTul_0_1G71310 and ATTul_0_2G14110 and ATTul_0_2G29660 and ATTul_0_2G29840 and ATTul_0_3G30210 and ATTul_0_4G15100 and ATTul_0_5G64820 and AtCg00070 and AtCg00080 and AtCg00220 and AtCg00300 and AtCg00550 and AtCg00560 and AtCg00570 and AtCg00580 and AtCg00690 and AtCg00700.
- 2 H2O, water [chloroplast] + 4 H+, proton [chloroplast] + 4 Photon [chloroplast] + 2 Plastoquinone-9 [chloroplast] + 0.00585607 prot_G00237 [chloroplast] + 0.0043989 prot_G00266 [chloroplast] + 0.00847227 prot_G00352 [chloroplast] + 0.00840804 prot_G00479 [chloroplast] + 0.00411388 prot_G00580 [chloroplast] + 0.00354605 prot_G00643 [chloroplast] + 0.00334461 prot_G00708 [chloroplast] + 0.00747528 prot_G00957 [chloroplast] + 0.0106338 prot_G01275 [chloroplast] + 0.011988 prot_G01631 [chloroplast] + 0.0254697 prot_G01636 [chloroplast] + 0.0033811 prot_G01646 [chloroplast] + 0.00878283 prot_G01652 [chloroplast] + 0.0118793 prot_G01658 [chloroplast] + 0.00342562 prot_P56779 [chloroplast] + 0.00150243 prot_P56781 [chloroplast] + 0.0025454 prot_P56782 [chloroplast] + 0.00239724 prot_P56790 [chloroplast] + 0.00163125 prot_P60129 [chloroplast] + 0.00139477 prot_P61839 [chloroplast] + 0.00161446 prot_P62095 [chloroplast] + 0.00152104 prot_P62100 [chloroplast] + 0.00138054 prot_P62109 [chloroplast] + 0.00172321 prot_P62113 [chloroplast] -> O2, oxygen [chloroplast] + 4 H+, proton [thylakoidLumen] + 2 Plastoquinol-9 [chloroplast]. photosystem II (EC 1.10.3.9), encoded by ATTul_0_CG10040 and ATTul_0_CG10090 and ATTul_0_CG10260 and ATTul_0_CG10500 and ATTul_0_CG10670 and ATTul_0_1G42870 and ATTul_0_1G60580 and ATTul_0_1G71310 and ATTul_0_2G14110 and ATTul_0_2G29660 and ATTul_0_2G29840 and ATTul_0_3G30210 and ATTul_0_4G15100 and ATTul_0_5G64820 and AtCg00070 and AtCg00080 and AtCg00220 and AtCg00300 and AtCg00550 and AtCg00560 and AtCg00570 and AtCg00580 and AtCg00690 and AtCg00700.
- 2 H2O, water [chloroplast] + 4 H+, proton [chloroplast] + 4 Photon [chloroplast] + 2 Plastoquinone-9 [chloroplast] + 0.00585607 prot_G00237 [chloroplast] + 0.0043989 prot_G00266 [chloroplast] + 0.00847227 prot_G00352 [chloroplast] + 0.00840804 prot_G00479 [chloroplast] + 0.00411388 prot_G00580 [chloroplast] + 0.00354605 prot_G00643 [chloroplast] + 0.00334461 prot_G00708 [chloroplast] + 0.00747528 prot_G00957 [chloroplast] + 0.0106338 prot_G01275 [chloroplast] + 0.011988 prot_G01631 [chloroplast] + 0.0033811 prot_G01646 [chloroplast] + 0.0115804 prot_G01647 [chloroplast] + 0.0118793 prot_G01658 [chloroplast] + 0.0170967 prot_G01665 [chloroplast] + 0.00342562 prot_P56779 [chloroplast] + 0.00150243 prot_P56781 [chloroplast] + 0.0025454 prot_P56782 [chloroplast] + 0.00239724 prot_P56790 [chloroplast] + 0.00163125 prot_P60129 [chloroplast] + 0.00139477 prot_P61839 [chloroplast] + 0.00161446 prot_P62095 [chloroplast] + 0.00152104 prot_P62100 [chloroplast] + 0.00138054 prot_P62109 [chloroplast] + 0.00172321 prot_P62113 [chloroplast] -> O2, oxygen [chloroplast] + 4 H+, proton [thylakoidLumen] + 2 Plastoquinol-9 [chloroplast]. photosystem II (EC 1.10.3.9), encoded by ATTul_0_CG10040 and ATTul_0_CG10090 and ATTul_0_CG10100 and ATTul_0_CG10660 and ATTul_0_CG10670 and ATTul_0_1G42870 and ATTul_0_1G60580 and ATTul_0_1G71310 and ATTul_0_2G14110 and ATTul_0_2G29660 and ATTul_0_2G29840 and ATTul_0_3G30210 and ATTul_0_4G15100 and ATTul_0_5G64820 and AtCg00070 and AtCg00080 and AtCg00220 and AtCg00300 and AtCg00550 and AtCg00560 and AtCg00570 and AtCg00580 and AtCg00690 and AtCg00700.
- 2 H2O, water [chloroplast] + 4 H+, proton [chloroplast] + 4 Photon [chloroplast] + 2 Plastoquinone-9 [chloroplast] + 0.00585607 prot_G00237 [chloroplast] + 0.0043989 prot_G00266 [chloroplast] + 0.00847227 prot_G00352 [chloroplast] + 0.00840804 prot_G00479 [chloroplast] + 0.00411388 prot_G00580 [chloroplast] + 0.00354605 prot_G00643 [chloroplast] + 0.00334461 prot_G00708 [chloroplast] + 0.00747528 prot_G00957 [chloroplast] + 0.0106338 prot_G01275 [chloroplast] + 0.0254697 prot_G01577 [chloroplast] + 0.0033811 prot_G01591 [chloroplast] + 0.011988 prot_G01631 [chloroplast] + 0.0170967 prot_G01648 [chloroplast] + 0.0118793 prot_G01658 [chloroplast] + 0.00342562 prot_P56779 [chloroplast] + 0.00150243 prot_P56781 [chloroplast] + 0.0025454 prot_P56782 [chloroplast] + 0.00239724 prot_P56790 [chloroplast] + 0.00163125 prot_P60129 [chloroplast] + 0.00139477 prot_P61839 [chloroplast] + 0.00161446 prot_P62095 [chloroplast] + 0.00152104 prot_P62100 [chloroplast] + 0.00138054 prot_P62109 [chloroplast] + 0.00172321 prot_P62113 [chloroplast] -> O2, oxygen [chloroplast] + 4 H+, proton [thylakoidLumen] + 2 Plastoquinol-9 [chloroplast]. photosystem II (EC 1.10.3.9), encoded by ATTul_0_CG10040 and ATTul_0_CG10090 and ATTul_0_CG10180 and ATTul_0_CG10590 and ATTul_0_CG10600 and ATTul_0_1G42870 and ATTul_0_1G60580 and ATTul_0_1G71310 and ATTul_0_2G14110 and ATTul_0_2G29660 and ATTul_0_2G29840 and ATTul_0_3G30210 and ATTul_0_4G15100 and ATTul_0_5G64820 and AtCg00070 and AtCg00080 and AtCg00220 and AtCg00300 and AtCg00550 and AtCg00560 and AtCg00570 and AtCg00580 and AtCg00690 and AtCg00700.
- 2 H2O, water [chloroplast] + 4 H+, proton [chloroplast] + 4 Photon [chloroplast] + 2 Plastoquinone-9 [chloroplast] + 0.00585607 prot_G00237 [chloroplast] + 0.0043989 prot_G00266 [chloroplast] + 0.00847227 prot_G00352 [chloroplast] + 0.00840804 prot_G00479 [chloroplast] + 0.00411388 prot_G00580 [chloroplast] + 0.00354605 prot_G00643 [chloroplast] + 0.00334461 prot_G00708 [chloroplast] + 0.00747528 prot_G00957 [chloroplast] + 0.0106338 prot_G01275 [chloroplast] + 0.0033811 prot_G01591 [chloroplast] + 0.011988 prot_G01631 [chloroplast] + 0.0254697 prot_G01636 [chloroplast] + 0.00878283 prot_G01652 [chloroplast] + 0.0118793 prot_G01658 [chloroplast] + 0.00342562 prot_P56779 [chloroplast] + 0.00150243 prot_P56781 [chloroplast] + 0.0025454 prot_P56782 [chloroplast] + 0.00239724 prot_P56790 [chloroplast] + 0.00163125 prot_P60129 [chloroplast] + 0.00139477 prot_P61839 [chloroplast] + 0.00161446 prot_P62095 [chloroplast] + 0.00152104 prot_P62100 [chloroplast] + 0.00138054 prot_P62109 [chloroplast] + 0.00172321 prot_P62113 [chloroplast] -> O2, oxygen [chloroplast] + 4 H+, proton [thylakoidLumen] + 2 Plastoquinol-9 [chloroplast]. photosystem II (EC 1.10.3.9), encoded by ATTul_0_CG10040 and ATTul_0_CG10090 and ATTul_0_CG10260 and ATTul_0_CG10500 and ATTul_0_CG10600 and ATTul_0_1G42870 and ATTul_0_1G60580 and ATTul_0_1G71310 and ATTul_0_2G14110 and ATTul_0_2G29660 and ATTul_0_2G29840 and ATTul_0_3G30210 and ATTul_0_4G15100 and ATTul_0_5G64820 and AtCg00070 and AtCg00080 and AtCg00220 and AtCg00300 and AtCg00550 and AtCg00560 and AtCg00570 and AtCg00580 and AtCg00690 and AtCg00700.
- 2 H2O, water [chloroplast] + 4 H+, proton [chloroplast] + 4 Photon [chloroplast] + 2 Plastoquinone-9 [chloroplast] + 0.00585607 prot_G00237 [chloroplast] + 0.0043989 prot_G00266 [chloroplast] + 0.00847227 prot_G00352 [chloroplast] + 0.00840804 prot_G00479 [chloroplast] + 0.00411388 prot_G00580 [chloroplast] + 0.00354605 prot_G00643 [chloroplast] + 0.00334461 prot_G00708 [chloroplast] + 0.00747528 prot_G00957 [chloroplast] + 0.0106338 prot_G01275 [chloroplast] + 0.0033811 prot_G01591 [chloroplast] + 0.011988 prot_G01631 [chloroplast] + 0.0115804 prot_G01647 [chloroplast] + 0.0118793 prot_G01658 [chloroplast] + 0.0170967 prot_G01665 [chloroplast] + 0.00342562 prot_P56779 [chloroplast] + 0.00150243 prot_P56781 [chloroplast] + 0.0025454 prot_P56782 [chloroplast] + 0.00239724 prot_P56790 [chloroplast] + 0.00163125 prot_P60129 [chloroplast] + 0.00139477 prot_P61839 [chloroplast] + 0.00161446 prot_P62095 [chloroplast] + 0.00152104 prot_P62100 [chloroplast] + 0.00138054 prot_P62109 [chloroplast] + 0.00172321 prot_P62113 [chloroplast] -> O2, oxygen [chloroplast] + 4 H+, proton [thylakoidLumen] + 2 Plastoquinol-9 [chloroplast]. photosystem II (EC 1.10.3.9), encoded by ATTul_0_CG10040 and ATTul_0_CG10090 and ATTul_0_CG10100 and ATTul_0_CG10600 and ATTul_0_CG10660 and ATTul_0_1G42870 and ATTul_0_1G60580 and ATTul_0_1G71310 and ATTul_0_2G14110 and ATTul_0_2G29660 and ATTul_0_2G29840 and ATTul_0_3G30210 and ATTul_0_4G15100 and ATTul_0_5G64820 and AtCg00070 and AtCg00080 and AtCg00220 and AtCg00300 and AtCg00550 and AtCg00560 and AtCg00570 and AtCg00580 and AtCg00690 and AtCg00700.
- 2 H2O, water [chloroplast] + 4 H+, proton [chloroplast] + 4 Photon [chloroplast] + 2 Plastoquinone-9 [chloroplast] + 0.00585607 prot_G00237 [chloroplast] + 0.0043989 prot_G00266 [chloroplast] + 0.00847227 prot_G00352 [chloroplast] + 0.00840804 prot_G00479 [chloroplast] + 0.00411388 prot_G00580 [chloroplast] + 0.00354605 prot_G00643 [chloroplast] + 0.00334461 prot_G00708 [chloroplast] + 0.00721216 prot_G01189 [chloroplast] + 0.0106338 prot_G01275 [chloroplast] + 0.0118793 prot_G01579 [chloroplast] + 0.0033811 prot_G01591 [chloroplast] + 0.0254697 prot_G01604 [chloroplast] + 0.011988 prot_G01631 [chloroplast] + 0.00878283 prot_G01652 [chloroplast] + 0.00342562 prot_P56779 [chloroplast] + 0.00150243 prot_P56781 [chloroplast] + 0.0025454 prot_P56782 [chloroplast] + 0.00239724 prot_P56790 [chloroplast] + 0.00163125 prot_P60129 [chloroplast] + 0.00139477 prot_P61839 [chloroplast] + 0.00161446 prot_P62095 [chloroplast] + 0.00152104 prot_P62100 [chloroplast] + 0.00138054 prot_P62109 [chloroplast] + 0.00172321 prot_P62113 [chloroplast] -> O2, oxygen [chloroplast] + 4 H+, proton [thylakoidLumen] + 2 Plastoquinol-9 [chloroplast]. photosystem II (EC 1.10.3.9), encoded by ATTul_0_CG10090 and ATTul_0_CG10360 and ATTul_0_CG10500 and ATTul_0_CG10600 and ATTul_0_CG10850 and ATTul_0_1G42870 and ATTul_0_1G60580 and ATTul_0_1G71310 and ATTul_0_2G14110 and ATTul_0_2G29660 and ATTul_0_2G29840 and ATTul_0_3G30210 and ATTul_0_4G28750 and ATTul_0_5G64820 and AtCg00070 and AtCg00080 and AtCg00220 and AtCg00300 and AtCg00550 and AtCg00560 and AtCg00570 and AtCg00580 and AtCg00690 and AtCg00700.
- 2 H2O, water [chloroplast] + 4 H+, proton [chloroplast] + 4 Photon [chloroplast] + 2 Plastoquinone-9 [chloroplast] + 0.00585607 prot_G00237 [chloroplast] + 0.0043989 prot_G00266 [chloroplast] + 0.00847227 prot_G00352 [chloroplast] + 0.00840804 prot_G00479 [chloroplast] + 0.00411388 prot_G00580 [chloroplast] + 0.00354605 prot_G00643 [chloroplast] + 0.00334461 prot_G00708 [chloroplast] + 0.00747528 prot_G00957 [chloroplast] + 0.0106338 prot_G01275 [chloroplast] + 0.011988 prot_G01631 [chloroplast] + 0.0033811 prot_G01646 [chloroplast] + 0.0115804 prot_G01647 [chloroplast] + 0.0170967 prot_G01648 [chloroplast] + 0.0118793 prot_G01658 [chloroplast] + 0.00342562 prot_P56779 [chloroplast] + 0.00150243 prot_P56781 [chloroplast] + 0.0025454 prot_P56782 [chloroplast] + 0.00239724 prot_P56790 [chloroplast] + 0.00163125 prot_P60129 [chloroplast] + 0.00139477 prot_P61839 [chloroplast] + 0.00161446 prot_P62095 [chloroplast] + 0.00152104 prot_P62100 [chloroplast] + 0.00138054 prot_P62109 [chloroplast] + 0.00172321 prot_P62113 [chloroplast] -> O2, oxygen [chloroplast] + 4 H+, proton [thylakoidLumen] + 2 Plastoquinol-9 [chloroplast]. photosystem II (EC 1.10.3.9), encoded by ATTul_0_CG10040 and ATTul_0_CG10090 and ATTul_0_CG10100 and ATTul_0_CG10590 and ATTul_0_CG10670 and ATTul_0_1G42870 and ATTul_0_1G60580 and ATTul_0_1G71310 and ATTul_0_2G14110 and ATTul_0_2G29660 and ATTul_0_2G29840 and ATTul_0_3G30210 and ATTul_0_4G15100 and ATTul_0_5G64820 and AtCg00070 and AtCg00080 and AtCg00220 and AtCg00300 and AtCg00550 and AtCg00560 and AtCg00570 and AtCg00580 and AtCg00690 and AtCg00700.
- 2 H2O, water [chloroplast] + 4 H+, proton [chloroplast] + 4 Photon [chloroplast] + 2 Plastoquinone-9 [chloroplast] + 0.00585607 prot_G00237 [chloroplast] + 0.0043989 prot_G00266 [chloroplast] + 0.00847227 prot_G00352 [chloroplast] + 0.00840804 prot_G00479 [chloroplast] + 0.00411388 prot_G00580 [chloroplast] + 0.00354605 prot_G00643 [chloroplast] + 0.00334461 prot_G00708 [chloroplast] + 0.00747528 prot_G00957 [chloroplast] + 0.0106338 prot_G01275 [chloroplast] + 0.0254697 prot_G01577 [chloroplast] + 0.011988 prot_G01631 [chloroplast] + 0.0033811 prot_G01646 [chloroplast] + 0.00878283 prot_G01652 [chloroplast] + 0.0118793 prot_G01658 [chloroplast] + 0.00342562 prot_P56779 [chloroplast] + 0.00150243 prot_P56781 [chloroplast] + 0.0025454 prot_P56782 [chloroplast] + 0.00239724 prot_P56790 [chloroplast] + 0.00163125 prot_P60129 [chloroplast] + 0.00139477 prot_P61839 [chloroplast] + 0.00161446 prot_P62095 [chloroplast] + 0.00152104 prot_P62100 [chloroplast] + 0.00138054 prot_P62109 [chloroplast] + 0.00172321 prot_P62113 [chloroplast] -> O2, oxygen [chloroplast] + 4 H+, proton [thylakoidLumen] + 2 Plastoquinol-9 [chloroplast]. photosystem II (EC 1.10.3.9), encoded by ATTul_0_CG10040 and ATTul_0_CG10090 and ATTul_0_CG10180 and ATTul_0_CG10500 and ATTul_0_CG10670 and ATTul_0_1G42870 and ATTul_0_1G60580 and ATTul_0_1G71310 and ATTul_0_2G14110 and ATTul_0_2G29660 and ATTul_0_2G29840 and ATTul_0_3G30210 and ATTul_0_4G15100 and ATTul_0_5G64820 and AtCg00070 and AtCg00080 and AtCg00220 and AtCg00300 and AtCg00550 and AtCg00560 and AtCg00570 and AtCg00580 and AtCg00690 and AtCg00700.
- 2 H2O, water [chloroplast] + 4 H+, proton [chloroplast] + 4 Photon [chloroplast] + 2 Plastoquinone-9 [chloroplast] + 0.00585607 prot_G00237 [chloroplast] + 0.0043989 prot_G00266 [chloroplast] + 0.00847227 prot_G00352 [chloroplast] + 0.00840804 prot_G00479 [chloroplast] + 0.00411388 prot_G00580 [chloroplast] + 0.00354605 prot_G00643 [chloroplast] + 0.00334461 prot_G00708 [chloroplast] + 0.00747528 prot_G00957 [chloroplast] + 0.0106338 prot_G01275 [chloroplast] + 0.0033811 prot_G01591 [chloroplast] + 0.011988 prot_G01631 [chloroplast] + 0.0115804 prot_G01647 [chloroplast] + 0.0170967 prot_G01648 [chloroplast] + 0.0118793 prot_G01658 [chloroplast] + 0.00342562 prot_P56779 [chloroplast] + 0.00150243 prot_P56781 [chloroplast] + 0.0025454 prot_P56782 [chloroplast] + 0.00239724 prot_P56790 [chloroplast] + 0.00163125 prot_P60129 [chloroplast] + 0.00139477 prot_P61839 [chloroplast] + 0.00161446 prot_P62095 [chloroplast] + 0.00152104 prot_P62100 [chloroplast] + 0.00138054 prot_P62109 [chloroplast] + 0.00172321 prot_P62113 [chloroplast] -> O2, oxygen [chloroplast] + 4 H+, proton [thylakoidLumen] + 2 Plastoquinol-9 [chloroplast]. photosystem II (EC 1.10.3.9), encoded by ATTul_0_CG10040 and ATTul_0_CG10090 and ATTul_0_CG10100 and ATTul_0_CG10590 and ATTul_0_CG10600 and ATTul_0_1G42870 and ATTul_0_1G60580 and ATTul_0_1G71310 and ATTul_0_2G14110 and ATTul_0_2G29660 and ATTul_0_2G29840 and ATTul_0_3G30210 and ATTul_0_4G15100 and ATTul_0_5G64820 and AtCg00070 and AtCg00080 and AtCg00220 and AtCg00300 and AtCg00550 and AtCg00560 and AtCg00570 and AtCg00580 and AtCg00690 and AtCg00700.
- 2 H2O, water [chloroplast] + 4 H+, proton [chloroplast] + 4 Photon [chloroplast] + 2 Plastoquinone-9 [chloroplast] + 0.00585607 prot_G00237 [chloroplast] + 0.0043989 prot_G00266 [chloroplast] + 0.00847227 prot_G00352 [chloroplast] + 0.00840804 prot_G00479 [chloroplast] + 0.00411388 prot_G00580 [chloroplast] + 0.00354605 prot_G00643 [chloroplast] + 0.00334461 prot_G00708 [chloroplast] + 0.00747528 prot_G00957 [chloroplast] + 0.0106338 prot_G01275 [chloroplast] + 0.0254697 prot_G01577 [chloroplast] + 0.0033811 prot_G01591 [chloroplast] + 0.011988 prot_G01631 [chloroplast] + 0.00878283 prot_G01652 [chloroplast] + 0.0118793 prot_G01658 [chloroplast] + 0.00342562 prot_P56779 [chloroplast] + 0.00150243 prot_P56781 [chloroplast] + 0.0025454 prot_P56782 [chloroplast] + 0.00239724 prot_P56790 [chloroplast] + 0.00163125 prot_P60129 [chloroplast] + 0.00139477 prot_P61839 [chloroplast] + 0.00161446 prot_P62095 [chloroplast] + 0.00152104 prot_P62100 [chloroplast] + 0.00138054 prot_P62109 [chloroplast] + 0.00172321 prot_P62113 [chloroplast] -> O2, oxygen [chloroplast] + 4 H+, proton [thylakoidLumen] + 2 Plastoquinol-9 [chloroplast]. photosystem II (EC 1.10.3.9), encoded by ATTul_0_CG10040 and ATTul_0_CG10090 and ATTul_0_CG10180 and ATTul_0_CG10500 and ATTul_0_CG10600 and ATTul_0_1G42870 and ATTul_0_1G60580 and ATTul_0_1G71310 and ATTul_0_2G14110 and ATTul_0_2G29660 and ATTul_0_2G29840 and ATTul_0_3G30210 and ATTul_0_4G15100 and ATTul_0_5G64820 and AtCg00070 and AtCg00080 and AtCg00220 and AtCg00300 and AtCg00550 and AtCg00560 and AtCg00570 and AtCg00580 and AtCg00690 and AtCg00700.
- 2 H2O, water [chloroplast] + 4 H+, proton [chloroplast] + 4 Photon [chloroplast] + 2 Plastoquinone-9 [chloroplast] + 0.00585607 prot_G00237 [chloroplast] + 0.0043989 prot_G00266 [chloroplast] + 0.00847227 prot_G00352 [chloroplast] + 0.00840804 prot_G00479 [chloroplast] + 0.00411388 prot_G00580 [chloroplast] + 0.00354605 prot_G00643 [chloroplast] + 0.00334461 prot_G00708 [chloroplast] + 0.00747528 prot_G00957 [chloroplast] + 0.0106338 prot_G01275 [chloroplast] + 0.011988 prot_G01631 [chloroplast] + 0.0033811 prot_G01646 [chloroplast] + 0.0115804 prot_G01647 [chloroplast] + 0.00878283 prot_G01652 [chloroplast] + 0.0118793 prot_G01658 [chloroplast] + 0.00342562 prot_P56779 [chloroplast] + 0.00150243 prot_P56781 [chloroplast] + 0.0025454 prot_P56782 [chloroplast] + 0.00239724 prot_P56790 [chloroplast] + 0.00163125 prot_P60129 [chloroplast] + 0.00139477 prot_P61839 [chloroplast] + 0.00161446 prot_P62095 [chloroplast] + 0.00152104 prot_P62100 [chloroplast] + 0.00138054 prot_P62109 [chloroplast] + 0.00172321 prot_P62113 [chloroplast] -> O2, oxygen [chloroplast] + 4 H+, proton [thylakoidLumen] + 2 Plastoquinol-9 [chloroplast]. photosystem II (EC 1.10.3.9), encoded by ATTul_0_CG10040 and ATTul_0_CG10090 and ATTul_0_CG10100 and ATTul_0_CG10500 and ATTul_0_CG10670 and ATTul_0_1G42870 and ATTul_0_1G60580 and ATTul_0_1G71310 and ATTul_0_2G14110 and ATTul_0_2G29660 and ATTul_0_2G29840 and ATTul_0_3G30210 and ATTul_0_4G15100 and ATTul_0_5G64820 and AtCg00070 and AtCg00080 and AtCg00220 and AtCg00300 and AtCg00550 and AtCg00560 and AtCg00570 and AtCg00580 and AtCg00690 and AtCg00700.
- 2 H2O, water [chloroplast] + 4 H+, proton [chloroplast] + 4 Photon [chloroplast] + 2 Plastoquinone-9 [chloroplast] + 0.00585607 prot_G00237 [chloroplast] + 0.0043989 prot_G00266 [chloroplast] + 0.00847227 prot_G00352 [chloroplast] + 0.00840804 prot_G00479 [chloroplast] + 0.00411388 prot_G00580 [chloroplast] + 0.00354605 prot_G00643 [chloroplast] + 0.00334461 prot_G00708 [chloroplast] + 0.00747528 prot_G00957 [chloroplast] + 0.0106338 prot_G01275 [chloroplast] + 0.0033811 prot_G01591 [chloroplast] + 0.011988 prot_G01631 [chloroplast] + 0.0115804 prot_G01647 [chloroplast] + 0.00878283 prot_G01652 [chloroplast] + 0.0118793 prot_G01658 [chloroplast] + 0.00342562 prot_P56779 [chloroplast] + 0.00150243 prot_P56781 [chloroplast] + 0.0025454 prot_P56782 [chloroplast] + 0.00239724 prot_P56790 [chloroplast] + 0.00163125 prot_P60129 [chloroplast] + 0.00139477 prot_P61839 [chloroplast] + 0.00161446 prot_P62095 [chloroplast] + 0.00152104 prot_P62100 [chloroplast] + 0.00138054 prot_P62109 [chloroplast] + 0.00172321 prot_P62113 [chloroplast] -> O2, oxygen [chloroplast] + 4 H+, proton [thylakoidLumen] + 2 Plastoquinol-9 [chloroplast]. photosystem II (EC 1.10.3.9), encoded by ATTul_0_CG10040 and ATTul_0_CG10090 and ATTul_0_CG10100 and ATTul_0_CG10500 and ATTul_0_CG10600 and ATTul_0_1G42870 and ATTul_0_1G60580 and ATTul_0_1G71310 and ATTul_0_2G14110 and ATTul_0_2G29660 and ATTul_0_2G29840 and ATTul_0_3G30210 and ATTul_0_4G15100 and ATTul_0_5G64820 and AtCg00070 and AtCg00080 and AtCg00220 and AtCg00300 and AtCg00550 and AtCg00560 and AtCg00570 and AtCg00580 and AtCg00690 and AtCg00700.
- 2 H2O, water [chloroplast] + 4 H+, proton [chloroplast] + 4 Photon [chloroplast] + 2 Plastoquinone-9 [chloroplast] + 0.00585607 prot_G00237 [chloroplast] + 0.0043989 prot_G00266 [chloroplast] + 0.00847227 prot_G00352 [chloroplast] + 0.00851752 prot_G00360 [chloroplast] + 0.00411388 prot_G00580 [chloroplast] + 0.00354605 prot_G00643 [chloroplast] + 0.00334461 prot_G00708 [chloroplast] + 0.00721216 prot_G01189 [chloroplast] + 0.0106338 prot_G01275 [chloroplast] + 0.0118793 prot_G01579 [chloroplast] + 0.0254697 prot_G01604 [chloroplast] + 0.011988 prot_G01631 [chloroplast] + 0.0033811 prot_G01646 [chloroplast] + 0.0170967 prot_G01665 [chloroplast] + 0.00342562 prot_P56779 [chloroplast] + 0.00150243 prot_P56781 [chloroplast] + 0.0025454 prot_P56782 [chloroplast] + 0.00239724 prot_P56790 [chloroplast] + 0.00163125 prot_P60129 [chloroplast] + 0.00139477 prot_P61839 [chloroplast] + 0.00161446 prot_P62095 [chloroplast] + 0.00152104 prot_P62100 [chloroplast] + 0.00138054 prot_P62109 [chloroplast] + 0.00172321 prot_P62113 [chloroplast] -> O2, oxygen [chloroplast] + 4 H+, proton [thylakoidLumen] + 2 Plastoquinol-9 [chloroplast]. photosystem II (EC 1.10.3.9), encoded by ATTul_0_CG10090 and ATTul_0_CG10360 and ATTul_0_CG10660 and ATTul_0_CG10670 and ATTul_0_CG10850 and ATTul_0_1G15560 and ATTul_0_1G42870 and ATTul_0_1G60580 and ATTul_0_1G71310 and ATTul_0_2G14110 and ATTul_0_2G29660 and ATTul_0_3G30210 and ATTul_0_4G28750 and ATTul_0_5G64820 and AtCg00070 and AtCg00080 and AtCg00220 and AtCg00300 and AtCg00550 and AtCg00560 and AtCg00570 and AtCg00580 and AtCg00690 and AtCg00700.
- 2 H2O, water [chloroplast] + 4 H+, proton [chloroplast] + 4 Photon [chloroplast] + 2 Plastoquinone-9 [chloroplast] + 0.00585607 prot_G00237 [chloroplast] + 0.0043989 prot_G00266 [chloroplast] + 0.00847227 prot_G00352 [chloroplast] + 0.00851752 prot_G00360 [chloroplast] + 0.00411388 prot_G00580 [chloroplast] + 0.00354605 prot_G00643 [chloroplast] + 0.00334461 prot_G00708 [chloroplast] + 0.00721216 prot_G01189 [chloroplast] + 0.0106338 prot_G01275 [chloroplast] + 0.0118793 prot_G01579 [chloroplast] + 0.0033811 prot_G01591 [chloroplast] + 0.0254697 prot_G01604 [chloroplast] + 0.011988 prot_G01631 [chloroplast] + 0.0170967 prot_G01665 [chloroplast] + 0.00342562 prot_P56779 [chloroplast] + 0.00150243 prot_P56781 [chloroplast] + 0.0025454 prot_P56782 [chloroplast] + 0.00239724 prot_P56790 [chloroplast] + 0.00163125 prot_P60129 [chloroplast] + 0.00139477 prot_P61839 [chloroplast] + 0.00161446 prot_P62095 [chloroplast] + 0.00152104 prot_P62100 [chloroplast] + 0.00138054 prot_P62109 [chloroplast] + 0.00172321 prot_P62113 [chloroplast] -> O2, oxygen [chloroplast] + 4 H+, proton [thylakoidLumen] + 2 Plastoquinol-9 [chloroplast]. photosystem II (EC 1.10.3.9), encoded by ATTul_0_CG10090 and ATTul_0_CG10360 and ATTul_0_CG10600 and ATTul_0_CG10660 and ATTul_0_CG10850 and ATTul_0_1G15560 and ATTul_0_1G42870 and ATTul_0_1G60580 and ATTul_0_1G71310 and ATTul_0_2G14110 and ATTul_0_2G29660 and ATTul_0_3G30210 and ATTul_0_4G28750 and ATTul_0_5G64820 and AtCg00070 and AtCg00080 and AtCg00220 and AtCg00300 and AtCg00550 and AtCg00560 and AtCg00570 and AtCg00580 and AtCg00690 and AtCg00700.
- 2 H2O, water [chloroplast] + 4 H+, proton [chloroplast] + 4 Photon [chloroplast] + 2 Plastoquinone-9 [chloroplast] + 0.00585607 prot_G00237 [chloroplast] + 0.0043989 prot_G00266 [chloroplast] + 0.00847227 prot_G00352 [chloroplast] + 0.00851752 prot_G00360 [chloroplast] + 0.00411388 prot_G00580 [chloroplast] + 0.00354605 prot_G00643 [chloroplast] + 0.00334461 prot_G00708 [chloroplast] + 0.00721216 prot_G01189 [chloroplast] + 0.0106338 prot_G01275 [chloroplast] + 0.0118793 prot_G01579 [chloroplast] + 0.0254697 prot_G01604 [chloroplast] + 0.011988 prot_G01631 [chloroplast] + 0.0033811 prot_G01646 [chloroplast] + 0.0170967 prot_G01648 [chloroplast] + 0.00342562 prot_P56779 [chloroplast] + 0.00150243 prot_P56781 [chloroplast] + 0.0025454 prot_P56782 [chloroplast] + 0.00239724 prot_P56790 [chloroplast] + 0.00163125 prot_P60129 [chloroplast] + 0.00139477 prot_P61839 [chloroplast] + 0.00161446 prot_P62095 [chloroplast] + 0.00152104 prot_P62100 [chloroplast] + 0.00138054 prot_P62109 [chloroplast] + 0.00172321 prot_P62113 [chloroplast] -> O2, oxygen [chloroplast] + 4 H+, proton [thylakoidLumen] + 2 Plastoquinol-9 [chloroplast]. photosystem II (EC 1.10.3.9), encoded by ATTul_0_CG10090 and ATTul_0_CG10360 and ATTul_0_CG10590 and ATTul_0_CG10670 and ATTul_0_CG10850 and ATTul_0_1G15560 and ATTul_0_1G42870 and ATTul_0_1G60580 and ATTul_0_1G71310 and ATTul_0_2G14110 and ATTul_0_2G29660 and ATTul_0_3G30210 and ATTul_0_4G28750 and ATTul_0_5G64820 and AtCg00070 and AtCg00080 and AtCg00220 and AtCg00300 and AtCg00550 and AtCg00560 and AtCg00570 and AtCg00580 and AtCg00690 and AtCg00700.
- 2 H2O, water [chloroplast] + 4 H+, proton [chloroplast] + 4 Photon [chloroplast] + 2 Plastoquinone-9 [chloroplast] + 0.00585607 prot_G00237 [chloroplast] + 0.0043989 prot_G00266 [chloroplast] + 0.00847227 prot_G00352 [chloroplast] + 0.00851752 prot_G00360 [chloroplast] + 0.00411388 prot_G00580 [chloroplast] + 0.00354605 prot_G00643 [chloroplast] + 0.00334461 prot_G00708 [chloroplast] + 0.00721216 prot_G01189 [chloroplast] + 0.0106338 prot_G01275 [chloroplast] + 0.0118793 prot_G01579 [chloroplast] + 0.011988 prot_G01631 [chloroplast] + 0.0254697 prot_G01636 [chloroplast] + 0.0033811 prot_G01646 [chloroplast] + 0.0170967 prot_G01665 [chloroplast] + 0.00342562 prot_P56779 [chloroplast] + 0.00150243 prot_P56781 [chloroplast] + 0.0025454 prot_P56782 [chloroplast] + 0.00239724 prot_P56790 [chloroplast] + 0.00163125 prot_P60129 [chloroplast] + 0.00139477 prot_P61839 [chloroplast] + 0.00161446 prot_P62095 [chloroplast] + 0.00152104 prot_P62100 [chloroplast] + 0.00138054 prot_P62109 [chloroplast] + 0.00172321 prot_P62113 [chloroplast] -> O2, oxygen [chloroplast] + 4 H+, proton [thylakoidLumen] + 2 Plastoquinol-9 [chloroplast]. photosystem II (EC 1.10.3.9), encoded by ATTul_0_CG10090 and ATTul_0_CG10260 and ATTul_0_CG10660 and ATTul_0_CG10670 and ATTul_0_CG10850 and ATTul_0_1G15560 and ATTul_0_1G42870 and ATTul_0_1G60580 and ATTul_0_1G71310 and ATTul_0_2G14110 and ATTul_0_2G29660 and ATTul_0_3G30210 and ATTul_0_4G28750 and ATTul_0_5G64820 and AtCg00070 and AtCg00080 and AtCg00220 and AtCg00300 and AtCg00550 and AtCg00560 and AtCg00570 and AtCg00580 and AtCg00690 and AtCg00700.
- Nicotinamide adenine dinucleotide - reduced + H+, proton + 2 Monodehydroascorbate + 0.0607319 prot_G00309 -> 2 Ascorbate + Nicotinamide adenine dinucleotide in the chloroplast. NADH:monodehydroascorbate oxidoreductase (EC 1.6.5.4), encoded by ATTul_0_1G56940.
- Hydrogen peroxide + Ascorbate + 0.0153205 prot_G00232 -> 2 H2O, water + Dehydroascorbate in the chloroplast. L-ascorbate:hydrogen-peroxide oxidoreductase (EC 1.11.1.11), encoded by ATTul_0_1G69810.
- Ascorbate + Dehydroascorbate + 0.0153205 prot_G00232 -> 2 Monodehydroascorbate in the chloroplast. (reversible) (EC 1.11.1.11), encoded by ATTul_0_1G69810.
- 2 Monodehydroascorbate + 0.402379 prot_G00232 -> Ascorbate + Dehydroascorbate in the chloroplast. rxn02280 (EC 1.11.1.11), encoded by ATTul_0_1G69810.
- Hydrogen peroxide + Ascorbate + 0.0141479 prot_G01088 -> 2 H2O, water + Dehydroascorbate in the chloroplast. L-ascorbate:hydrogen-peroxide oxidoreductase (EC 1.11.1.11), encoded by ATTul_0_4G16350.
- Ascorbate + Dehydroascorbate + 0.0141479 prot_G01088 -> 2 Monodehydroascorbate in the chloroplast. (reversible) (EC 1.11.1.11), encoded by ATTul_0_4G16350.
- 2 Monodehydroascorbate + 0.371583 prot_G01088 -> Ascorbate + Dehydroascorbate in the chloroplast. rxn02280 (EC 1.11.1.11), encoded by ATTul_0_4G16350.
- Hydrogen peroxide + 2 Ascorbate + 0.0153205 prot_G00232 -> 2 H2O, water + 2 Monodehydroascorbate in the chloroplast. L-ascorbate peroxidase (EC 1.11.1.11), encoded by ATTul_0_1G69810.
- Hydrogen peroxide + 2 Ascorbate + 0.0141479 prot_G01088 -> 2 H2O, water + 2 Monodehydroascorbate in the chloroplast. L-ascorbate peroxidase (EC 1.11.1.11), encoded by ATTul_0_4G16350.